M_xanthus_V4_efflux_P_Caulobacter (BondonMickael/M_xanthus-E_coli-Predation): Glycerolipid metabolism
Organism: an organism or community that the file does not name
4 reactions and 18 genes.
The model file names no subsystems; reactions are grouped by the subsystem or pathway that their identifiers have in BiGG, VMH, KEGG or MetaCyc, so a group may be only a fragment of its pathway.

reaction | equation | compartment | EC | gene rule | PMID
ATP:glycerol 3-phosphotransferase | ATP + Glycerol -> ADP + Glycerol-3-phosphate + H+ | cytosol | 2.7.1.30 | MXAN_6771 | -
Glycerol:NAD+ oxidoreductase | Glycerol + NAD <-> D-Glyceraldehyde + H+ + NADH | cytosol | 1.1.1.-, 1.1.1.72, 1.1.1.1, 1.1.1.21 | MXAN_0456 and MXAN_7323 and MXAN_5629 and MXAN_2314 and MXAN_6791 and MXAN_2282 and MXAN_4266 and MXAN_2881 | -
D-Glyceraldehyde:NAD+ oxidoreductase | D-Glyceraldehyde + H2O + NAD -> Glycerate + 2 H+ + NADH | cytosol | 1.2.1.3 | (MXAN_0625 and MXAN_6986 and MXAN_2841 and MXAN_7391 and MXAN_5040 and MXAN_0626 and MXAN_2844) or (MXAN_2841 and MXAN_2844 and MXAN_2326) | -
ATP:glycerone phosphotransferase | ATP + Glycerone -> ADP + Glycerone-phosphate + H+ | cytosol | 2.7.1.29 | MXAN_0618 or MXAN_0618 | -

Genes: MXAN_6771, MXAN_0456, MXAN_7323, MXAN_5629, MXAN_2314, MXAN_6791, MXAN_2282, MXAN_4266, MXAN_2881, MXAN_0618, MXAN_0625, MXAN_6986, MXAN_2841, MXAN_7391, MXAN_5040, MXAN_0626, MXAN_2844, MXAN_2326